A KEGG organism pathway
Organism: Synechococcus sp. WH 7803 (Prokaryotes > Bacteria > Cyanobacteriota > Synechococcus)
Projected from a reference pathway through KEGG orthologs, so not all of it need apply to this organism.

Reaction sequence 1
1. Glycerone phosphate <=> D-Glyceraldehyde 3-phosphate. D-Glyceraldehyde 3-phosphate <=> Glycerone phosphate (R01015, EC 5.3.1.1). Catalysed by triosephosphate isomerase (TIM): tpiA (SynWH7803_1435).
2. D-Glyceraldehyde 3-phosphate <=> 3-Phospho-D-glyceroyl phosphate. D-Glyceraldehyde 3-phosphate + Orthophosphate + NAD+ <=> 3-Phospho-D-glyceroyl phosphate + NADH + H+ (R01061, EC 1.2.1.12, 1.2.1.59). Catalysed by glyceraldehyde 3-phosphate dehydrogenase (phosphorylating): gapA (SynWH7803_0789); glyceraldehyde-3-phosphate dehydrogenase (NAD(P)+) (phosphorylating): gap1 (SynWH7803_0029). Alternatively: D-Glyceraldehyde 3-phosphate + Orthophosphate + NADP+ <=> 3-Phospho-D-glyceroyl phosphate + NADPH + H+ (R01063, EC 1.2.1.59). Catalysed by glyceraldehyde-3-phosphate dehydrogenase (NAD(P)+) (phosphorylating): gap1.
3. 3-Phospho-D-glyceroyl phosphate <=> 3-Phospho-D-glycerate. ATP + 3-Phospho-D-glycerate <=> ADP + 3-Phospho-D-glyceroyl phosphate (R01512, EC 2.7.2.3). Catalysed by phosphoglycerate kinase: pgk (SynWH7803_2351).
4. 3-Phospho-D-glycerate <=> 2-Phospho-D-glycerate. 2-Phospho-D-glycerate <=> 3-Phospho-D-glycerate (R01518, EC 5.4.2.12). Catalysed by 2,3-bisphosphoglycerate-independent phosphoglycerate mutase: gpmI (SynWH7803_1995).
5. 2-Phospho-D-glycerate <=> Phosphoenolpyruvate. 2-Phospho-D-glycerate <=> Phosphoenolpyruvate + H2O (R00658, EC 4.2.1.11). Catalysed by enolase 1/2/3: eno (SynWH7803_2379).
6. Phosphoenolpyruvate => Pyruvate. ATP + Pyruvate <=> ADP + Phosphoenolpyruvate (R00200, EC 2.7.1.40). Catalysed by pyruvate kinase: pykF (SynWH7803_1218).

Reaction sequence 2
1. Pyruvate + Thiamin diphosphate => 2-(alpha-Hydroxyethyl)thiamine diphosphate. Pyruvate + Thiamin diphosphate <=> 2-(alpha-Hydroxyethyl)thiamine diphosphate + CO2 (R00014, EC 1.2.4.1). Catalysed by pyruvate dehydrogenase E1 component subunit alpha: pdhA (SynWH7803_1734); pyruvate dehydrogenase E1 component subunit beta: pdhB (SynWH7803_1363).
2. 2-(alpha-Hydroxyethyl)thiamine diphosphate + Enzyme N6-(lipoyl)lysine <=> [Dihydrolipoyllysine-residue acetyltransferase] S-acetyldihydrolipoyllysine + Thiamin diphosphate (R03270, EC 1.2.4.1). Catalysed by pyruvate dehydrogenase E1 component subunit alpha: pdhA; pyruvate dehydrogenase E1 component subunit beta: pdhB.
3. [Dihydrolipoyllysine-residue acetyltransferase] S-acetyldihydrolipoyllysine <=> Acetyl-CoA + Enzyme N6-(dihydrolipoyl)lysine. Acetyl-CoA + Enzyme N6-(dihydrolipoyl)lysine <=> CoA + [Dihydrolipoyllysine-residue acetyltransferase] S-acetyldihydrolipoyllysine (R02569, EC 2.3.1.12). Catalysed by pyruvate dehydrogenase E2 component (dihydrolipoyllysine-residue acetyltransferase): pdhC (SynWH7803_0582).
  Alternative to steps 1-3: Pyruvate => Acetyl-CoA. Pyruvate + CoA + NAD+ <=> Acetyl-CoA + CO2 + NADH + H+ (R00209, EC 1.2.1.104). Catalysed by pyruvate dehydrogenase E1 component subunit alpha: pdhA; pyruvate dehydrogenase E1 component subunit beta: pdhB; dihydrolipoyl dehydrogenase: lpdA (SynWH7803_1744); pyruvate dehydrogenase E2 component (dihydrolipoyllysine-residue acetyltransferase): pdhC.
4. Enzyme N6-(dihydrolipoyl)lysine <=> Enzyme N6-(lipoyl)lysine. Enzyme N6-(dihydrolipoyl)lysine + NAD+ <=> Enzyme N6-(lipoyl)lysine + NADH + H+ (R07618, EC 1.8.1.4). Catalysed by dihydrolipoyl dehydrogenase: lpdA.

Reaction sequence 3 (genes listed for only part of it)
1. alpha-D-Glucose => alpha-D-Glucose 6-phosphate. ATP + alpha-D-Glucose <=> ADP + alpha-D-Glucose 6-phosphate (R01786, EC 2.7.1.2). Catalysed by glucokinase: glk (SynWH7803_0774); glucokinase: SynWH7803_0763.
2. alpha-D-Glucose 6-phosphate <=> D-Fructose 6-phosphate (R13199, EC 5.3.1.9). Catalysed by glucose-6-phosphate isomerase: pgi (SynWH7803_1259).
3. D-Fructose 6-phosphate => D-Fructose 1,6-bisphosphate. Reaction R00756 or R05805. No gene is listed for this step.
4. D-Fructose 1,6-bisphosphate <=> Glycerone phosphate + D-Glyceraldehyde 3-phosphate (R01068, EC 4.1.2.13). Catalysed by fructose-bisphosphate aldolase, class II: cbbA (SynWH7803_1145); fructose-bisphosphate aldolase, class I: fbaB (SynWH7803_2152).
5. Glycerone phosphate <=> D-Glyceraldehyde 3-phosphate. Reaction R01015 (tpiA), as in step 1 of reaction sequence 1.
6. D-Glyceraldehyde 3-phosphate <=> 3-Phospho-D-glyceroyl phosphate. Reaction R01061 (gapA, gap1), as in step 2 of reaction sequence 1. Alternatively: Reaction R01063 (gap1), as in step 2 of reaction sequence 1.
7. 3-Phospho-D-glyceroyl phosphate <=> 3-Phospho-D-glycerate. Reaction R01512 (pgk), as in step 3 of reaction sequence 1.
8. 3-Phospho-D-glycerate <=> 2-Phospho-D-glycerate. Reaction R01518 (gpmI), as in step 4 of reaction sequence 1.
9. 2-Phospho-D-glycerate <=> Phosphoenolpyruvate. Reaction R00658 (eno), as in step 5 of reaction sequence 1.
10. Phosphoenolpyruvate => Pyruvate. Reaction R00200 (pykF), as in step 6 of reaction sequence 1.

Further reactions
  D-Fructose 1,6-bisphosphate => D-Fructose 6-phosphate. D-Fructose 1,6-bisphosphate + H2O <=> D-Fructose 6-phosphate + Orthophosphate (R00762, EC 3.1.3.11). Catalysed by fructose-1,6-bisphosphatase II / sedoheptulose-1,7-bisphosphatase: glpX (SynWH7803_1300).
  beta-D-Glucose => beta-D-Glucose 6-phosphate. ATP + beta-D-Glucose <=> ADP + beta-D-Glucose 6-phosphate (R01600, EC 2.7.1.2). Catalysed by glucokinase: glk; glucokinase: SynWH7803_0763.
  alpha-D-Glucose 6-phosphate <=> beta-D-Glucose 6-phosphate (R02739, EC 5.3.1.9). Catalysed by glucose-6-phosphate isomerase: pgi.
  alpha-D-Glucose 6-phosphate <=> beta-D-Fructose 6-phosphate (R02740, EC 5.3.1.9). Catalysed by glucose-6-phosphate isomerase: pgi.
  Acetate => Acetyl-CoA. ATP + Acetate + CoA <=> AMP + Diphosphate + Acetyl-CoA (R00235, EC 6.2.1.1). Catalysed by acetyl-CoA synthetase: acsA (SynWH7803_1040).
  Acetaldehyde <=> Acetate. Acetaldehyde + NAD+ + H2O <=> Acetate + NADH + H+ (R00710, EC 1.2.1.3). Catalysed by aldehyde dehydrogenase (NAD+): SynWH7803_0544.
  Ethanol <=> Acetaldehyde. Ethanol + NADP+ <=> Acetaldehyde + NADPH + H+ (R00746, EC 1.1.1.2). Catalysed by alcohol/geraniol dehydrogenase (NADP+): SynWH7803_0815.
  Ethanol <=> Acetaldehyde. Ethanol + NAD+ <=> Acetaldehyde + NADH + H+ (R00754, EC 1.1.1.1). Catalysed by S-(hydroxymethyl)glutathione dehydrogenase / alcohol dehydrogenase: adhC (SynWH7803_0877).
  D-Glucose 1-phosphate <=> alpha-D-Glucose 6-phosphate (R00959, EC 5.4.2.2). Catalysed by phosphoglucomutase: pmg (SynWH7803_2164).

Name of this pathway: Glycolysis / Gluconeogenesis - Synechococcus sp. WH 7803
KEGG pathway syx00010
Class: Metabolism > Carbohydrate metabolism

Glycolysis is the process of converting glucose into pyruvate and generating small amounts of ATP (energy) and NADH (reducing power). It is a central pathway that produces important precursor metabolites: six-carbon compounds of glucose-6P and fructose-6P and three-carbon compounds of glycerone-P, glyceraldehyde-3P, glycerate-3P, phosphoenolpyruvate, and pyruvate. Acetyl-CoA, another important precursor metabolite, is produced by oxidative decarboxylation of pyruvate. When the enzyme genes of this pathway are examined in completely sequenced genomes, the reaction steps of three-carbon compounds from glycerone-P to pyruvate form a conserved core module, which is found in almost all organisms and which sometimes contains operon structures in bacterial genomes. Gluconeogenesis is a synthesis pathway of glucose from noncarbohydrate precursors. It is essentially a reversal of glycolysis with minor variations of alternative paths.

Modules complete in this genome
  Glycolysis, core module involving three-carbon compounds (M00002)
  Pyruvate oxidation, pyruvate => acetyl-CoA (M00307)
